Transport, extracellular in Brevibacillus agri 5 2 (part 2 of 2)
Subsystem of AGORA2 Brevibacillus agri 5 2, a genome-scale metabolic model of Brevibacillus agri 5 2, version 2.01. It holds 189 reactions and 240 genes.

- Glycerol [cytosol] ⇌ Glycerol [extracellular space]. Glycerol Transport via Channel, encoded by g.240096.CDS.3976. MetaNetX MNXR100343.
- ATP [cytosol] + Glycyl-L-glutamine [extracellular space] + H2O [cytosol] → ADP [cytosol] + Glycyl-L-glutamine [cytosol] + H+ [cytosol] + phosphate [cytosol]. Glycyl-L-glutamine transport via ABC system, encoded by (g.240096.CDS.477 or g.240096.CDS.5231 or g.240096.CDS.4379 or g.240096.CDS.3 or g.240096.CDS.1971 or g.240096.CDS.3394 or g.240096.CDS.4696 or g.240096.CDS.4906 or g.240096.CDS.1862 or g.240096.CDS.4159 or g.240096.CDS.4810 or g.240096.CDS.114 or g.240096.CDS.914 or g.240096.CDS.4087 or g.240096.CDS.2532 or g.240096.CDS.4144 or g.240096.CDS.5177) or (g.240096.CDS.806 or g.240096.CDS.3925 or g.240096.CDS.4169 or g.240096.CDS.3935 or g.240096.CDS.803 or g.240096.CDS.1588 or g.240096.CDS.4888) or g.240096.CDS.1140 or (g.240096.CDS.5372 or g.240096.CDS.1060 or g.240096.CDS.2418 or g.240096.CDS.1503 or g.240096.CDS.2500 or g.240096.CDS.5345 or g.240096.CDS.5144 or g.240096.CDS.1448) or (g.240096.CDS.2585 or g.240096.CDS.4190 or g.240096.CDS.4246 or g.240096.CDS.4948 or g.240096.CDS.1329 or g.240096.CDS.2063 or g.240096.CDS.1723 or g.240096.CDS.4449 or g.240096.CDS.2661 or g.240096.CDS.222 or g.240096.CDS.488 or g.240096.CDS.5268 or g.240096.CDS.985 or g.240096.CDS.1441 or g.240096.CDS.2733 or g.240096.CDS.1605 or g.240096.CDS.4853 or g.240096.CDS.2047 or g.240096.CDS.2257 or g.240096.CDS.4088 or g.240096.CDS.2576 or g.240096.CDS.317 or g.240096.CDS.4236 or g.240096.CDS.2078 or g.240096.CDS.4359 or g.240096.CDS.1900 or g.240096.CDS.3471 or g.240096.CDS.4793 or g.240096.CDS.1825). MetaNetX MNXR66739.
- ATP [cytosol] + Glycyl-L-glutamate [extracellular space] + H2O [cytosol] → ADP [cytosol] + Glycyl-L-glutamate [cytosol] + H+ [cytosol] + phosphate [cytosol]. Glycyl-L-glutamate transport via ABC system, encoded by (g.240096.CDS.4810 or g.240096.CDS.4159 or g.240096.CDS.1862 or g.240096.CDS.4906 or g.240096.CDS.914 or g.240096.CDS.114 or g.240096.CDS.4087 or g.240096.CDS.2532 or g.240096.CDS.4144 or g.240096.CDS.5177 or g.240096.CDS.477 or g.240096.CDS.5231 or g.240096.CDS.4379 or g.240096.CDS.3 or g.240096.CDS.1971 or g.240096.CDS.4696 or g.240096.CDS.3394) or (g.240096.CDS.4888 or g.240096.CDS.1588 or g.240096.CDS.803 or g.240096.CDS.3935 or g.240096.CDS.806 or g.240096.CDS.4169 or g.240096.CDS.3925) or g.240096.CDS.1140 or (g.240096.CDS.1448 or g.240096.CDS.5144 or g.240096.CDS.5345 or g.240096.CDS.2500 or g.240096.CDS.1503 or g.240096.CDS.2418 or g.240096.CDS.5372 or g.240096.CDS.1060) or (g.240096.CDS.222 or g.240096.CDS.1723 or g.240096.CDS.2661 or g.240096.CDS.4449 or g.240096.CDS.1329 or g.240096.CDS.2063 or g.240096.CDS.4190 or g.240096.CDS.2585 or g.240096.CDS.4246 or g.240096.CDS.4948 or g.240096.CDS.3471 or g.240096.CDS.1900 or g.240096.CDS.4793 or g.240096.CDS.1825 or g.240096.CDS.317 or g.240096.CDS.4236 or g.240096.CDS.2078 or g.240096.CDS.4359 or g.240096.CDS.1441 or g.240096.CDS.2733 or g.240096.CDS.4853 or g.240096.CDS.1605 or g.240096.CDS.2257 or g.240096.CDS.2576 or g.240096.CDS.4088 or g.240096.CDS.2047 or g.240096.CDS.488 or g.240096.CDS.5268 or g.240096.CDS.985). MetaNetX MNXR66729.
- Glycylleucine [extracellular space] + H+ [extracellular space] → Glycylleucine [cytosol] + H+ [cytosol]. Transport of Glycylleucine by the Apical Pept1 Amino Acid Transporters, encoded by (g.240096.CDS.477 or g.240096.CDS.4379 or g.240096.CDS.5231 or g.240096.CDS.3 or g.240096.CDS.4696 or g.240096.CDS.3394 or g.240096.CDS.1971 or g.240096.CDS.914 or g.240096.CDS.114 or g.240096.CDS.4810 or g.240096.CDS.4159 or g.240096.CDS.4906 or g.240096.CDS.1862 or g.240096.CDS.2532 or g.240096.CDS.4087 or g.240096.CDS.4144 or g.240096.CDS.5177) or (g.240096.CDS.806 or g.240096.CDS.4169 or g.240096.CDS.3925 or g.240096.CDS.3935 or g.240096.CDS.803 or g.240096.CDS.4888 or g.240096.CDS.1588) or g.240096.CDS.1140 or (g.240096.CDS.2500 or g.240096.CDS.1448 or g.240096.CDS.5144 or g.240096.CDS.5345 or g.240096.CDS.1060 or g.240096.CDS.5372 or g.240096.CDS.2418 or g.240096.CDS.1503) or (g.240096.CDS.1825 or g.240096.CDS.4793 or g.240096.CDS.3471 or g.240096.CDS.1900 or g.240096.CDS.2078 or g.240096.CDS.4359 or g.240096.CDS.4236 or g.240096.CDS.317 or g.240096.CDS.2257 or g.240096.CDS.4088 or g.240096.CDS.2047 or g.240096.CDS.2576 or g.240096.CDS.1605 or g.240096.CDS.2733 or g.240096.CDS.4853 or g.240096.CDS.1441 or g.240096.CDS.985 or g.240096.CDS.5268 or g.240096.CDS.488 or g.240096.CDS.222 or g.240096.CDS.2661 or g.240096.CDS.4449 or g.240096.CDS.1723 or g.240096.CDS.2063 or g.240096.CDS.1329 or g.240096.CDS.4948 or g.240096.CDS.4246 or g.240096.CDS.2585 or g.240096.CDS.4190). MetaNetX MNXR100350.
- ATP [cytosol] + Glycyl-L-methionine [extracellular space] + H2O [cytosol] → ADP [cytosol] + Glycyl-L-methionine [cytosol] + H+ [cytosol] + phosphate [cytosol]. Glycyl-L-methionine transport via ABC system, encoded by (g.240096.CDS.477 or g.240096.CDS.4379 or g.240096.CDS.5231 or g.240096.CDS.3 or g.240096.CDS.3394 or g.240096.CDS.4696 or g.240096.CDS.1971 or g.240096.CDS.114 or g.240096.CDS.914 or g.240096.CDS.1862 or g.240096.CDS.4906 or g.240096.CDS.4159 or g.240096.CDS.4810 or g.240096.CDS.2532 or g.240096.CDS.4087 or g.240096.CDS.4144 or g.240096.CDS.5177) or (g.240096.CDS.3925 or g.240096.CDS.806 or g.240096.CDS.4169 or g.240096.CDS.3935 or g.240096.CDS.803 or g.240096.CDS.1588 or g.240096.CDS.4888) or g.240096.CDS.1140 or (g.240096.CDS.5372 or g.240096.CDS.1060 or g.240096.CDS.2418 or g.240096.CDS.1503 or g.240096.CDS.5144 or g.240096.CDS.5345 or g.240096.CDS.1448 or g.240096.CDS.2500) or (g.240096.CDS.4948 or g.240096.CDS.4246 or g.240096.CDS.4190 or g.240096.CDS.2585 or g.240096.CDS.2063 or g.240096.CDS.1329 or g.240096.CDS.4449 or g.240096.CDS.2661 or g.240096.CDS.1723 or g.240096.CDS.222 or g.240096.CDS.985 or g.240096.CDS.5268 or g.240096.CDS.488 or g.240096.CDS.4088 or g.240096.CDS.2257 or g.240096.CDS.2576 or g.240096.CDS.2047 or g.240096.CDS.2733 or g.240096.CDS.1605 or g.240096.CDS.4853 or g.240096.CDS.1441 or g.240096.CDS.4359 or g.240096.CDS.2078 or g.240096.CDS.4236 or g.240096.CDS.317 or g.240096.CDS.4793 or g.240096.CDS.1825 or g.240096.CDS.3471 or g.240096.CDS.1900). MetaNetX MNXR66730.
- ATP [cytosol] + Glycylphenylalanine [extracellular space] + H2O [cytosol] → ADP [cytosol] + Glycylphenylalanine [cytosol] + H+ [cytosol] + phosphate [cytosol]. Glycyl-L-phenylalanine transport via ABC system, encoded by (g.240096.CDS.4696 or g.240096.CDS.3394 or g.240096.CDS.1971 or g.240096.CDS.3 or g.240096.CDS.4379 or g.240096.CDS.5231 or g.240096.CDS.477 or g.240096.CDS.5177 or g.240096.CDS.4144 or g.240096.CDS.2532 or g.240096.CDS.4087 or g.240096.CDS.914 or g.240096.CDS.114 or g.240096.CDS.4810 or g.240096.CDS.4159 or g.240096.CDS.4906 or g.240096.CDS.1862) or (g.240096.CDS.3935 or g.240096.CDS.3925 or g.240096.CDS.806 or g.240096.CDS.4169 or g.240096.CDS.4888 or g.240096.CDS.1588 or g.240096.CDS.803) or g.240096.CDS.1140 or (g.240096.CDS.5372 or g.240096.CDS.1060 or g.240096.CDS.2418 or g.240096.CDS.1503 or g.240096.CDS.1448 or g.240096.CDS.5345 or g.240096.CDS.5144 or g.240096.CDS.2500) or (g.240096.CDS.2661 or g.240096.CDS.4449 or g.240096.CDS.1723 or g.240096.CDS.222 or g.240096.CDS.2585 or g.240096.CDS.4190 or g.240096.CDS.4948 or g.240096.CDS.4246 or g.240096.CDS.2063 or g.240096.CDS.1329 or g.240096.CDS.317 or g.240096.CDS.2078 or g.240096.CDS.4359 or g.240096.CDS.4236 or g.240096.CDS.1900 or g.240096.CDS.3471 or g.240096.CDS.1825 or g.240096.CDS.4793 or g.240096.CDS.488 or g.240096.CDS.985 or g.240096.CDS.5268 or g.240096.CDS.1441 or g.240096.CDS.2257 or g.240096.CDS.2047 or g.240096.CDS.4088 or g.240096.CDS.2576 or g.240096.CDS.4853 or g.240096.CDS.1605 or g.240096.CDS.2733). MetaNetX MNXR29610.
- ATP [cytosol] + Glycylproline [extracellular space] + H2O [cytosol] → ADP [cytosol] + Glycylproline [cytosol] + H+ [cytosol] + phosphate [cytosol]. Glycyl-L-proline transport via ABC system, encoded by (g.240096.CDS.4144 or g.240096.CDS.5177 or g.240096.CDS.114 or g.240096.CDS.914 or g.240096.CDS.1862 or g.240096.CDS.4906 or g.240096.CDS.4810 or g.240096.CDS.4159 or g.240096.CDS.2532 or g.240096.CDS.4087 or g.240096.CDS.3 or g.240096.CDS.3394 or g.240096.CDS.4696 or g.240096.CDS.1971 or g.240096.CDS.477 or g.240096.CDS.4379 or g.240096.CDS.5231) or (g.240096.CDS.803 or g.240096.CDS.4888 or g.240096.CDS.1588 or g.240096.CDS.806 or g.240096.CDS.3925 or g.240096.CDS.4169 or g.240096.CDS.3935) or g.240096.CDS.1140 or (g.240096.CDS.2500 or g.240096.CDS.5144 or g.240096.CDS.5345 or g.240096.CDS.1448 or g.240096.CDS.2418 or g.240096.CDS.1503 or g.240096.CDS.5372 or g.240096.CDS.1060) or (g.240096.CDS.5268 or g.240096.CDS.985 or g.240096.CDS.488 or g.240096.CDS.2733 or g.240096.CDS.4853 or g.240096.CDS.1605 or g.240096.CDS.2257 or g.240096.CDS.4088 or g.240096.CDS.2047 or g.240096.CDS.2576 or g.240096.CDS.1441 or g.240096.CDS.4236 or g.240096.CDS.2078 or g.240096.CDS.4359 or g.240096.CDS.317 or g.240096.CDS.4793 or g.240096.CDS.1825 or g.240096.CDS.1900 or g.240096.CDS.3471 or g.240096.CDS.4246 or g.240096.CDS.4948 or g.240096.CDS.2585 or g.240096.CDS.4190 or g.240096.CDS.1329 or g.240096.CDS.2063 or g.240096.CDS.1723 or g.240096.CDS.2661 or g.240096.CDS.4449 or g.240096.CDS.222). MetaNetX MNXR27780.
- ATP [cytosol] + Glycyl-L-tyrosine [extracellular space] + H2O [cytosol] → ADP [cytosol] + Glycyl-L-tyrosine [cytosol] + H+ [cytosol] + phosphate [cytosol]. Glycyl-L-tyrosine transport via ABC system, encoded by (g.240096.CDS.1971 or g.240096.CDS.3394 or g.240096.CDS.4696 or g.240096.CDS.3 or g.240096.CDS.5231 or g.240096.CDS.4379 or g.240096.CDS.477 or g.240096.CDS.5177 or g.240096.CDS.4144 or g.240096.CDS.4087 or g.240096.CDS.2532 or g.240096.CDS.4906 or g.240096.CDS.1862 or g.240096.CDS.4810 or g.240096.CDS.4159 or g.240096.CDS.114 or g.240096.CDS.914) or (g.240096.CDS.4888 or g.240096.CDS.1588 or g.240096.CDS.803 or g.240096.CDS.3935 or g.240096.CDS.4169 or g.240096.CDS.806 or g.240096.CDS.3925) or g.240096.CDS.1140 or (g.240096.CDS.5345 or g.240096.CDS.5144 or g.240096.CDS.1448 or g.240096.CDS.2500 or g.240096.CDS.1503 or g.240096.CDS.2418 or g.240096.CDS.1060 or g.240096.CDS.5372) or (g.240096.CDS.2661 or g.240096.CDS.4449 or g.240096.CDS.1723 or g.240096.CDS.222 or g.240096.CDS.4948 or g.240096.CDS.4246 or g.240096.CDS.4190 or g.240096.CDS.2585 or g.240096.CDS.2063 or g.240096.CDS.1329 or g.240096.CDS.2078 or g.240096.CDS.4359 or g.240096.CDS.4236 or g.240096.CDS.317 or g.240096.CDS.4793 or g.240096.CDS.1825 or g.240096.CDS.3471 or g.240096.CDS.1900 or g.240096.CDS.985 or g.240096.CDS.5268 or g.240096.CDS.488 or g.240096.CDS.2257 or g.240096.CDS.4088 or g.240096.CDS.2576 or g.240096.CDS.2047 or g.240096.CDS.1605 or g.240096.CDS.4853 or g.240096.CDS.2733 or g.240096.CDS.1441). MetaNetX MNXR29611.
- Glycine [extracellular space] + H+ [extracellular space] ⇌ Glycine [cytosol] + H+ [cytosol]. Glycine Reversible Transport via Proton Symport, encoded by g.240096.CDS.842. MetaNetX MNXR100368.
- Guanine [extracellular space] + H+ [extracellular space] → Guanine [cytosol] + H+ [cytosol]. guanine transport in via proton symport, no gene assigned.
- H2O [extracellular space] ⇌ H2O [cytosol]. H2O Transport via Diffusion, no gene assigned. MetaNetX MNXR98641.
- ATP [cytosol] + H2O [cytosol] + Protoheme [extracellular space] → ADP [cytosol] + H+ [cytosol] + Protoheme [cytosol] + phosphate [cytosol]. Heme transport via ABC system (EC 3.6.3.41), no gene assigned. MetaNetX MNXR76153.
- ATP [cytosol] + H2O [cytosol] + hexanesulfonate [extracellular space] → ADP [cytosol] + H+ [cytosol] + hexanesulfonate [cytosol] + phosphate [cytosol]. hexanesulfonate transport via ABC system, encoded by g.240096.CDS.4383 and unknown genes. MetaNetX MNXR79916.
- ATP [cytosol] + H2O [cytosol] + Hg2+ [cytosol] → ADP [cytosol] + H+ [cytosol] + Hg2+ [extracellular space] + phosphate [cytosol]. Mercury (Hg+2) ABC transporter, encoded by g.240096.CDS.4295 or g.240096.CDS.3913 or g.240096.CDS.2847. MetaNetX MNXR2956.
- Hypoxanthine [extracellular space] → Hypoxanthine [cytosol]. Hypoxanthine transport irreversible, encoded by g.240096.CDS.4926.
- ATP [cytosol] + H2O [cytosol] + L-isoleucine [extracellular space] → ADP [cytosol] + H+ [cytosol] + L-isoleucine [cytosol] + phosphate [cytosol]. L-isoleucine transport via ABC system, encoded by (g.240096.CDS.4578 or g.240096.CDS.1529 or g.240096.CDS.3971 or g.240096.CDS.1586) or (g.240096.CDS.4440 or g.240096.CDS.1364 or g.240096.CDS.4786 or g.240096.CDS.912 or g.240096.CDS.4996) or (g.240096.CDS.1626 or g.240096.CDS.1039 or g.240096.CDS.4407 or g.240096.CDS.4283) or (g.240096.CDS.1126 or g.240096.CDS.4855 or g.240096.CDS.4368 or g.240096.CDS.1417) or (g.240096.CDS.1814 or g.240096.CDS.4614 or g.240096.CDS.4260 or g.240096.CDS.1290). MetaNetX MNXR3094.
- H+ [extracellular space] + L-isoleucine [extracellular space] ⇌ H+ [cytosol] + L-isoleucine [cytosol]. L-isoleucine reversible transport via proton symport, encoded by g.240096.CDS.2556 or g.240096.CDS.4723 or g.240096.CDS.3986. MetaNetX MNXR3095.
- H+ [extracellular space] + Inosine [extracellular space] ⇌ H+ [cytosol] + Inosine [cytosol]. Inosine Transport in via Proton Symport, Reversible, encoded by g.240096.CDS.4675. MetaNetX MNXR100850.
- ATP [cytosol] + H2O [cytosol] + Isethionic acid [extracellular space] → ADP [cytosol] + H+ [cytosol] + Isethionic acid [cytosol] + phosphate [cytosol]. isethionate transport via ABC system, encoded by unknown gene and g.240096.CDS.4383 and unknown gene. MetaNetX MNXR3136.
- L-cysteate(1-) [extracellular space] + ATP [cytosol] + H2O [cytosol] → L-cysteate(1-) [cytosol] + ADP [cytosol] + H+ [cytosol] + phosphate [cytosol]. L-cysteate transport via ABC system, encoded by g.240096.CDS.4383 and unknown genes. MetaNetX MNXR27800.
- ATP [cytosol] + H2O [cytosol] + L-leucine [extracellular space] → ADP [cytosol] + H+ [cytosol] + L-leucine [cytosol] + phosphate [cytosol]. L-leucine transport via ABC system, encoded by (g.240096.CDS.4578 or g.240096.CDS.1586 or g.240096.CDS.3971 or g.240096.CDS.1529) or (g.240096.CDS.912 or g.240096.CDS.4786 or g.240096.CDS.1364 or g.240096.CDS.4440 or g.240096.CDS.4996) or (g.240096.CDS.1039 or g.240096.CDS.4283 or g.240096.CDS.4407 or g.240096.CDS.1626) or (g.240096.CDS.4855 or g.240096.CDS.1126 or g.240096.CDS.1417 or g.240096.CDS.4368) or (g.240096.CDS.4614 or g.240096.CDS.1814 or g.240096.CDS.1290 or g.240096.CDS.4260). MetaNetX MNXR3222.
- H+ [extracellular space] + L-leucine [extracellular space] ⇌ H+ [cytosol] + L-leucine [cytosol]. L-leucine reversible transport via proton symport, encoded by g.240096.CDS.4723 or g.240096.CDS.2556 or g.240096.CDS.3986. MetaNetX MNXR3223.
- L-kynurenine [extracellular space] + H+ [extracellular space] ⇌ L-kynurenine [cytosol] + H+ [cytosol]. L-kynurenine transport in via proton symport reversible, no gene assigned.
- H+ [extracellular space] + L-lactate [extracellular space] ⇌ H+ [cytosol] + L-lactate [cytosol]. L-Lactate Reversible Transport via Proton Symport, no gene assigned. MetaNetX MNXR101277.
- ATP [cytosol] + H2O [cytosol] + Maltohexaose [extracellular space] → ADP [cytosol] + H+ [cytosol] + Maltohexaose [cytosol] + phosphate [cytosol]. maltohexaose transport via ABC system, encoded by g.240096.CDS.3461 or g.240096.CDS.3622 or g.240096.CDS.3778. MetaNetX MNXR55687.
- ATP [cytosol] + H2O [cytosol] + maltotriose [extracellular space] → ADP [cytosol] + H+ [cytosol] + maltotriose [cytosol] + phosphate [cytosol]. Maltotriose transport via ABC system (EC 3.6.3), encoded by g.240096.CDS.3778 and unknown gene and g.240096.CDS.3461 and g.240096.CDS.3622. MetaNetX MNXR55689.
- ATP [cytosol] + H2O [cytosol] + Maltose [extracellular space] → ADP [cytosol] + H+ [cytosol] + Maltose [cytosol] + phosphate [cytosol]. maltose transport via ABC system (EC 3.6.3.19), encoded by g.240096.CDS.4933 or (g.240096.CDS.3622 and g.240096.CDS.3461 and g.240096.CDS.3778). MetaNetX MNXR3403.
- Maltose [extracellular space] + Phosphoenolpyruvate [cytosol] → Maltose 6-phosphate [cytosol] + Pyruvate [cytosol]. maltose transport via PEP:Pyr PTS, encoded by unknown genes and (g.240096.CDS.5433 or g.240096.CDS.1635). MetaNetX MNXR3404.
- 2 H+ [extracellular space] + L-malate [extracellular space] → 2 H+ [cytosol] + L-malate [cytosol]. Malate transport via proton symport (2 H), encoded by g.240096.CDS.4638. MetaNetX MNXR3407.
- H+ [extracellular space] + L-malate [extracellular space] ⇌ H+ [cytosol] + L-malate [cytosol]. L-malate reversible transport via proton symport, no gene assigned. MetaNetX MNXR3409.
- D-Mannose [extracellular space] + Phosphoenolpyruvate [cytosol] → D-Mannose 6-phosphate [cytosol] + Pyruvate [cytosol]. D-mannose transport via PEP:Pyr PTS, encoded by unknown genes and (g.240096.CDS.1635 or g.240096.CDS.5433) and unknown genes. MetaNetX MNXR3429.
- ATP [cytosol] + H2O [cytosol] + L-methionyl-L-alanine [extracellular space] → ADP [cytosol] + H+ [cytosol] + L-methionyl-L-alanine [cytosol] + phosphate [cytosol]. L-methionyl-L-alanine transport via ABC system, encoded by (g.240096.CDS.5177 or g.240096.CDS.4144 or g.240096.CDS.2532 or g.240096.CDS.4087 or g.240096.CDS.914 or g.240096.CDS.114 or g.240096.CDS.4159 or g.240096.CDS.4810 or g.240096.CDS.4906 or g.240096.CDS.1862 or g.240096.CDS.4696 or g.240096.CDS.3394 or g.240096.CDS.1971 or g.240096.CDS.3 or g.240096.CDS.4379 or g.240096.CDS.5231 or g.240096.CDS.477) or (g.240096.CDS.4169 or g.240096.CDS.806 or g.240096.CDS.3925 or g.240096.CDS.3935 or g.240096.CDS.803 or g.240096.CDS.1588 or g.240096.CDS.4888) or g.240096.CDS.1140 or (g.240096.CDS.1060 or g.240096.CDS.5372 or g.240096.CDS.2418 or g.240096.CDS.1503 or g.240096.CDS.2500 or g.240096.CDS.5144 or g.240096.CDS.5345 or g.240096.CDS.1448) or (g.240096.CDS.222 or g.240096.CDS.4449 or g.240096.CDS.2661 or g.240096.CDS.1723 or g.240096.CDS.2063 or g.240096.CDS.1329 or g.240096.CDS.4948 or g.240096.CDS.4246 or g.240096.CDS.2585 or g.240096.CDS.4190 or g.240096.CDS.4793 or g.240096.CDS.1825 or g.240096.CDS.1900 or g.240096.CDS.3471 or g.240096.CDS.4359 or g.240096.CDS.2078 or g.240096.CDS.4236 or g.240096.CDS.317 or g.240096.CDS.2257 or g.240096.CDS.2576 or g.240096.CDS.4088 or g.240096.CDS.2047 or g.240096.CDS.2733 or g.240096.CDS.1605 or g.240096.CDS.4853 or g.240096.CDS.1441 or g.240096.CDS.985 or g.240096.CDS.5268 or g.240096.CDS.488). MetaNetX MNXR79907.
- ATP [cytosol] + H2O [cytosol] + D-Methionine [extracellular space] → ADP [cytosol] + H+ [cytosol] + D-Methionine [cytosol] + phosphate [cytosol]. D-methionine transport via ABC system, encoded by unknown gene and (g.240096.CDS.3186 or g.240096.CDS.4251 or g.240096.CDS.2696 or g.240096.CDS.3302) and (g.240096.CDS.2386 or g.240096.CDS.3169 or g.240096.CDS.4667 or g.240096.CDS.3747). MetaNetX MNXR3489.
- ATP [cytosol] + H2O [cytosol] + L-Methionine Sulfoxide [extracellular space] → ADP [cytosol] + H+ [cytosol] + L-Methionine Sulfoxide [cytosol] + phosphate [cytosol]. L-methionine S-oxide transport via ABC system, encoded by unknown gene and (g.240096.CDS.2386 or g.240096.CDS.3169 or g.240096.CDS.3747 or g.240096.CDS.4667) and (g.240096.CDS.2696 or g.240096.CDS.4251 or g.240096.CDS.3186 or g.240096.CDS.3302). MetaNetX MNXR3496.
- ATP [cytosol] + H2O [cytosol] + L-methionine-R-sulfoxide [extracellular space] → ADP [cytosol] + H+ [cytosol] + L-methionine-R-sulfoxide [cytosol] + phosphate [cytosol]. L-methionine R-oxide transport via ABC system, encoded by (g.240096.CDS.3747 or g.240096.CDS.4667 or g.240096.CDS.3169 or g.240096.CDS.2386) and (g.240096.CDS.3186 or g.240096.CDS.4251 or g.240096.CDS.2696 or g.240096.CDS.3302) and unknown gene. MetaNetX MNXR27805.
- ATP [cytosol] + H2O [cytosol] + L-methionine [extracellular space] → ADP [cytosol] + H+ [cytosol] + L-methionine [cytosol] + phosphate [cytosol]. L-methionine transport via ABC system, encoded by unknown gene and (g.240096.CDS.2386 or g.240096.CDS.4667 or g.240096.CDS.3747 or g.240096.CDS.3169) and (g.240096.CDS.3302 or g.240096.CDS.3186 or g.240096.CDS.4251 or g.240096.CDS.2696). MetaNetX MNXR3503.
- D-Mannitol [extracellular space] + Phosphoenolpyruvate [cytosol] → D-Mannitol 1-phosphate [cytosol] + Pyruvate [cytosol]. mannitol transport via PEP:Pyr PTS, encoded by g.240096.CDS.1370 and g.240096.CDS.1370 and (g.240096.CDS.5433 or g.240096.CDS.1635) and g.240096.CDS.1424 and unknown gene. MetaNetX MNXR38088.
- ATP [cytosol] + H2O [cytosol] + Mn2+ [extracellular space] → ADP [cytosol] + H+ [cytosol] + Mn2+ [cytosol] + phosphate [cytosol]. manganese transport via ABC system (EC 3.6.3.35), encoded by g.240096.CDS.777 and unknown gene and g.240096.CDS.444 and g.240096.CDS.170. MetaNetX MNXR19986.
- H+ [extracellular space] + Mn2+ [extracellular space] → H+ [cytosol] + Mn2+ [cytosol]. manganese transport in via proton symport, encoded by g.240096.CDS.1029. MetaNetX MNXR69476.
- ATP [cytosol] + H2O [cytosol] + Molybdate [extracellular space] → ADP [cytosol] + H+ [cytosol] + Molybdate [cytosol] + phosphate [cytosol]. molybdate transport via ABC system (EC 3.6.3.29), encoded by g.240096.CDS.295. MetaNetX MNXR3623.
- ATP [cytosol] + H2O [cytosol] + 3-(n-Morpholino)Propanesulfonic Acid [extracellular space] → ADP [cytosol] + H+ [cytosol] + 3-(n-Morpholino)Propanesulfonic Acid [cytosol] + phosphate [cytosol]. MOPS transport via ABC system, encoded by g.240096.CDS.4383 and unknown genes. MetaNetX MNXR79918.
- ATP [cytosol] + H2O [cytosol] + methanesulfonate [extracellular space] → ADP [cytosol] + H+ [cytosol] + methanesulfonate [cytosol] + phosphate [cytosol]. methanesulfonate transport via ABC system (periplasm), encoded by g.240096.CDS.4383 and unknown genes. MetaNetX MNXR3635.
- H+ [cytosol] + Nicotinate [cytosol] ⇌ H+ [extracellular space] + Nicotinate [extracellular space]. Nicotinic acid transport by proton symport reversible, no gene assigned.
- H+ [extracellular space] + Sodium [cytosol] ⇌ H+ [cytosol] + Sodium [extracellular space]. Sodium Proton Antiporter (H:Na Is 1:1), encoded by g.240096.CDS.4501 or (g.240096.CDS.3906 or g.240096.CDS.2743) or ((g.240096.CDS.5026 or g.240096.CDS.3015) and (g.240096.CDS.3906 or g.240096.CDS.2743)). MetaNetX MNXR101803.
- Ammonium [extracellular space] ⇌ Ammonium [cytosol]. Transport of Ammonium ion (EC 3.2.1.18), no gene assigned. MetaNetX MNXR82602.
- O2 [extracellular space] ⇌ O2 [cytosol]. O2 Transport (Diffusion), no gene assigned. MetaNetX MNXR102090.
- oxalate(2-) [cytosol] → oxalate(2-) [extracellular space]. Oxalate secretion by diffusion, no gene assigned.
- H+ [extracellular space] + phenylacetate [extracellular space] ⇌ H+ [cytosol] + phenylacetate [cytosol]. phenylacetate transport in via proton symporter, no gene assigned.
- ATP [cytosol] + H2O [cytosol] + Lead [cytosol] → ADP [cytosol] + H+ [cytosol] + Lead [extracellular space] + phosphate [cytosol]. Lead (Pb+2) ABC transporter, encoded by g.240096.CDS.2847 or g.240096.CDS.3913 or g.240096.CDS.4295. MetaNetX MNXR94339.
- H+ [extracellular space] + L-phenylalanine [extracellular space] ⇌ H+ [cytosol] + L-phenylalanine [cytosol]. L-phenylalanine reversible transport via proton symport, encoded by unknown gene and g.240096.CDS.1791. MetaNetX MNXR29122.
- ATP [cytosol] + H2O [cytosol] + phosphate [extracellular space] → ADP [cytosol] + H+ [cytosol] + 2 phosphate [cytosol]. phosphate transport via ABC system (EC 3.6.3.27), encoded by (g.240096.CDS.1948 or g.240096.CDS.2512) and g.240096.CDS.2130 and g.240096.CDS.2274 and g.240096.CDS.2479. MetaNetX MNXR4293.
- H+ [extracellular space] + phosphate [extracellular space] → H+ [cytosol] + phosphate [cytosol]. PIt6b irreversible, encoded by g.240096.CDS.3283 or g.240096.CDS.3070.
- 3 Sodium [extracellular space] + phosphate [extracellular space] → 3 Sodium [cytosol] + phosphate [cytosol]. PIt7ir, encoded by g.240096.CDS.954.
- H+ [cytosol] + Diphosphate [cytosol] → H+ [extracellular space] + Diphosphate [extracellular space]. Diphosphate export via proton symport, encoded by g.240096.CDS.3283 or g.240096.CDS.3070. MetaNetX MNXR29077.
- H+ [extracellular space] + Phenylpropanoate [extracellular space] ⇌ H+ [cytosol] + Phenylpropanoate [cytosol]. 3-phenylpropionate transport via proton symport, reversible, encoded by g.240096.CDS.3050. MetaNetX MNXR4411.
- L-proline [extracellular space] ⇌ L-proline [cytosol]. Transport of Proline via Pat4, encoded by g.240096.CDS.2228 or g.240096.CDS.2986 or g.240096.CDS.1220. MetaNetX MNXR4457.
- ATP [cytosol] + H2O [cytosol] + L-proline [extracellular space] → ADP [cytosol] + H+ [cytosol] + phosphate [cytosol] + L-proline [cytosol]. L-proline transport via ABC system, encoded by g.240096.CDS.4995 or g.240096.CDS.4920. MetaNetX MNXR4453.
- H+ [extracellular space] + L-proline [extracellular space] → H+ [cytosol] + L-proline [cytosol]. L proline transport in via proton symport, no gene assigned.
- Sodium [extracellular space] + L-proline [extracellular space] → Sodium [cytosol] + L-proline [cytosol]. Na+/Proline-L Symporter, encoded by g.240096.CDS.1888 or g.240096.CDS.4016. MetaNetX MNXR103197.
- ATP [cytosol] + H2O [cytosol] + Putrescine [extracellular space] → ADP [cytosol] + H+ [cytosol] + phosphate [cytosol] + Putrescine [cytosol]. Putrescine-ABC transport (EC 3.6.3.31), encoded by unknown gene and (g.240096.CDS.2340 or g.240096.CDS.1724 or g.240096.CDS.4580 or g.240096.CDS.1691 or g.240096.CDS.776 or g.240096.CDS.1607) and (g.240096.CDS.3915 or g.240096.CDS.1615) and (g.240096.CDS.1559 or g.240096.CDS.4462 or g.240096.CDS.927) and (g.240096.CDS.1761 or g.240096.CDS.1099 or g.240096.CDS.4355) and unknown genes. MetaNetX MNXR29076.
- ATP [cytosol] + H2O [cytosol] + Pyridoxamine [extracellular space] → ADP [cytosol] + H+ [cytosol] + phosphate [cytosol] + Pyridoxamine [cytosol]. Pyridoxamine transport via ECF transporter, no gene assigned.
- ATP [cytosol] + H2O [cytosol] + Pyridoxine [extracellular space] → ADP [cytosol] + H+ [cytosol] + phosphate [cytosol] + Pyridoxine [cytosol]. Pyridoxine transport via ECF transporter, no gene assigned.
- ATP [cytosol] + H2O [cytosol] + Pyridoxal [extracellular space] → ADP [cytosol] + H+ [cytosol] + phosphate [cytosol] + Pyridoxal [cytosol]. Pyridoxal transport via ECF transporter, no gene assigned.
- H+ [extracellular space] + Riboflavin [extracellular space] ⇌ H+ [cytosol] + Riboflavin [cytosol]. riboflavin transport in via proton symport reversible, encoded by g.240096.CDS.2074. MetaNetX MNXR4624.
- Phosphoenolpyruvate [cytosol] + Salicin [extracellular space] → Pyruvate [cytosol] + Salicin 6-phosphate [cytosol]. salicin transport via PEP:Pyr PTS, encoded by unknown genes and (g.240096.CDS.5433 or g.240096.CDS.1635) and unknown genes. MetaNetX MNXR55898.
- Phosphoenolpyruvate [cytosol] + D-glucitol [extracellular space] → Pyruvate [cytosol] + D-Sorbitol 6-phosphate [cytosol]. D sorbitol transport via PEPPyr PTS, encoded by (g.240096.CDS.5433 or g.240096.CDS.1635) and unknown genes. MetaNetX MNXR4785.
- H+ [extracellular space] + L-serine [extracellular space] ⇌ H+ [cytosol] + L-serine [cytosol]. L-serine reversible transport via proton symport, encoded by g.240096.CDS.842. MetaNetX MNXR104352.
- ATP [cytosol] + H2O [cytosol] + Siroheme [extracellular space] → ADP [cytosol] + H+ [cytosol] + phosphate [cytosol] + Siroheme [cytosol]. Siroheme transport via ABC system, no gene assigned.
- H+ [extracellular space] + sulfate [extracellular space] ⇌ H+ [cytosol] + sulfate [cytosol]. sulfate transport in via proton symport, encoded by g.240096.CDS.254 or (g.240096.CDS.4541 or g.240096.CDS.775). MetaNetX MNXR4870.
- ATP [cytosol] + H2O [cytosol] + Spermidine [extracellular space] → ADP [cytosol] + H+ [cytosol] + phosphate [cytosol] + Spermidine [cytosol]. spermidine transport via ABC system (EC 3.6.3.31), encoded by (g.240096.CDS.1761 or g.240096.CDS.1099 or g.240096.CDS.4355) and unknown genes and (g.240096.CDS.1559 or g.240096.CDS.4462 or g.240096.CDS.927) and (g.240096.CDS.1615 or g.240096.CDS.3915) and (g.240096.CDS.2340 or g.240096.CDS.1724 or g.240096.CDS.4580 or g.240096.CDS.776 or g.240096.CDS.1691 or g.240096.CDS.1607). MetaNetX MNXR29075.
- Phosphoenolpyruvate [cytosol] + Sucrose [extracellular space] → Pyruvate [cytosol] + Sucrose 6-phosphate [cytosol]. sucrose transport via PEP:Pyr PTS (EC 2.7.1.69), encoded by (g.240096.CDS.1635 or g.240096.CDS.5433) and unknown genes. MetaNetX MNXR4963.
- ATP [cytosol] + H2O [cytosol] + sulfoacetate [extracellular space] → ADP [cytosol] + H+ [cytosol] + phosphate [cytosol] + sulfoacetate [cytosol]. sulfoacetate transport via ABC system, encoded by unknown gene and g.240096.CDS.4383 and unknown gene. MetaNetX MNXR4964.
- ATP [cytosol] + H2O [cytosol] + sulfate [extracellular space] → ADP [cytosol] + H+ [cytosol] + phosphate [cytosol] + sulfate [cytosol]. sulfate transport via ABC system (EC 3.6.3.25), encoded by g.240096.CDS.4054 and g.240096.CDS.4431 and g.240096.CDS.4182 and g.240096.CDS.4398. MetaNetX MNXR4968.
- ATP [cytosol] + H2O [cytosol] + Taurine [extracellular space] → ADP [cytosol] + H+ [cytosol] + phosphate [cytosol] + Taurine [cytosol]. taurine transport via ABC system (EC 3.6.3.36), encoded by (unknown gene and g.240096.CDS.4383 and unknown gene) or g.240096.CDS.2852 or g.240096.CDS.2051. MetaNetX MNXR4988.
- H+ [extracellular space] + Thymidine [extracellular space] ⇌ H+ [cytosol] + Thymidine [cytosol]. Thymidine Transport in via Proton Symport Reversible, encoded by g.240096.CDS.4675. MetaNetX MNXR5042.
- ATP [cytosol] + H2O [cytosol] + Thiamin [extracellular space] → ADP [cytosol] + H+ [cytosol] + phosphate [cytosol] + Thiamin [cytosol]. thiamine transport via ABC system, encoded by unknown genes and g.240096.CDS.5131. MetaNetX MNXR5051.
- Phosphoenolpyruvate [cytosol] + Trehalose [extracellular space] → Pyruvate [cytosol] + alpha,alpha-Trehalose 6-phosphate [cytosol]. trehalose transport via PEP:Pyr PTS (EC 2.7.1.69), encoded by unknown genes and (g.240096.CDS.5433 or g.240096.CDS.1635) and unknown gene. MetaNetX MNXR5126.
- ATP [cytosol] + H2O [cytosol] + thiosulfate(2-) [extracellular space] → ADP [cytosol] + H+ [cytosol] + phosphate [cytosol] + thiosulfate(2-) [cytosol]. thiosulfate transport via ABC system (EC 3.6.3.25), encoded by g.240096.CDS.4431 or g.240096.CDS.4054. MetaNetX MNXR5156.
- H+ [extracellular space] + uracil [extracellular space] → H+ [cytosol] + uracil [cytosol]. uracil transport in via proton symport, encoded by g.240096.CDS.1258.
- H+ [extracellular space] + Uridine [extracellular space] ⇌ H+ [cytosol] + Uridine [cytosol]. Uridine Transport in via Proton Symport Reversible, encoded by g.240096.CDS.4675. MetaNetX MNXR5310.
- ATP [cytosol] + H2O [cytosol] + L-valine [extracellular space] → ADP [cytosol] + H+ [cytosol] + phosphate [cytosol] + L-valine [cytosol]. L-valine transport via ABC system, encoded by (g.240096.CDS.4578 or g.240096.CDS.3971 or g.240096.CDS.1586 or g.240096.CDS.1529) or (g.240096.CDS.4440 or g.240096.CDS.1364 or g.240096.CDS.4786 or g.240096.CDS.912 or g.240096.CDS.4996) or (g.240096.CDS.1039 or g.240096.CDS.4283 or g.240096.CDS.4407 or g.240096.CDS.1626) or (g.240096.CDS.1126 or g.240096.CDS.4855 or g.240096.CDS.4368 or g.240096.CDS.1417) or (g.240096.CDS.1290 or g.240096.CDS.4260 or g.240096.CDS.4614 or g.240096.CDS.1814). MetaNetX MNXR5322.
- H+ [extracellular space] + L-valine [extracellular space] ⇌ H+ [cytosol] + L-valine [cytosol]. L-valine reversible transport via proton symport, encoded by g.240096.CDS.3986 or g.240096.CDS.4723 or g.240096.CDS.2556. MetaNetX MNXR5323.
- H+ [extracellular space] + Xanthine [extracellular space] → H+ [cytosol] + Xanthine [cytosol]. xanthine transport in via proton symport, encoded by g.240096.CDS.4382 or g.240096.CDS.1666.
- L-glutamate [extracellular space] + Sodium [extracellular space] → L-glutamate [cytosol] + Sodium [cytosol]. Major Facilitator (Mfs) Tcdb:2.A.18.6.3, encoded by g.240096.CDS.933.
- Chloride [extracellular space] ⇌ Chloride [cytosol]. Major Facilitator(MFS) TCDB:2.A.1.14.6, no gene assigned. MetaNetX MNXR1218.
- ATP [cytosol] + Cu2+ [extracellular space] + H2O [cytosol] → ADP [cytosol] + Cu2+ [cytosol] + H+ [cytosol] + phosphate [cytosol]. Copper transport via ABC system (EC 3.6.3.4), encoded by g.240096.CDS.3913 or g.240096.CDS.2847 or g.240096.CDS.4295. MetaNetX MNXR19990.
- ATP [cytosol] + Cu2+ [cytosol] + H2O [cytosol] → ADP [cytosol] + Cu2+ [extracellular space] + H+ [cytosol] + phosphate [cytosol]. Copper export via ATPase (EC 3.6.3, 3.6.3.4), encoded by g.240096.CDS.3913 or g.240096.CDS.2847 or g.240096.CDS.4295. MetaNetX MNXR19990.
- Fumarate [cytosol] ⇌ Fumarate [extracellular space]. Fumarate transport via diffusion, no gene assigned.
- Fumarate [extracellular space] + 2 H+ [extracellular space] → Fumarate [cytosol] + 2 H+ [cytosol]. Fumarate transport via proton symport (2 H), encoded by g.240096.CDS.4638. MetaNetX MNXR2343.
- H+ [extracellular space] + L-lysine [extracellular space] ⇌ H+ [cytosol] + L-lysine [cytosol]. L-lysine reversible transport via proton symport, encoded by g.240096.CDS.4179 or g.240096.CDS.2646. MetaNetX MNXR3355.
- H+ [extracellular space] + L-lysine [cytosol] → H+ [cytosol] + L-lysine [extracellular space]. L-lysine transport out via proton antiport (cytoplasm to extracellular), encoded by g.240096.CDS.2902 or g.240096.CDS.629.
- ATP [cytosol] + H2O [cytosol] + magnesium [extracellular space] → ADP [cytosol] + H+ [cytosol] + magnesium [cytosol] + phosphate [cytosol]. magnesium transport via ABC system (EC 3.6.3.2), no gene assigned. MetaNetX MNXR3513.
- magnesium [cytosol] ⇌ magnesium [extracellular space]. magnesium transport in/out via permease (no H+), encoded by g.240096.CDS.3293 or g.240096.CDS.1356. MetaNetX MNXR3516.
- H+ [extracellular space] + Propionate [extracellular space] → H+ [cytosol] + Propionate [cytosol]. propionate transport in via proton symport irreversible, no gene assigned.
- H+ [cytosol] + Propionate [cytosol] ⇌ H+ [extracellular space] + Propionate [extracellular space]. Propionate transport via proton symport reversible, no gene assigned.
- ATP [cytosol] + H2O [cytosol] + D-ribose [cytosol] → ADP [cytosol] + H+ [cytosol] + phosphate [cytosol] + D-ribose [extracellular space]. D-ribose transport out via ABC system, encoded by unknown gene and g.240096.CDS.1489 and (g.240096.CDS.1291 or g.240096.CDS.1376) and (g.240096.CDS.1763 or g.240096.CDS.1647). MetaNetX MNXR69860.
- ATP [cytosol] + H2O [cytosol] + D-ribose [extracellular space] → ADP [cytosol] + H+ [cytosol] + phosphate [cytosol] + D-ribose [cytosol]. D-ribose transport via ABC system (EC 3.6.3.17), encoded by (g.240096.CDS.1291 or g.240096.CDS.1376) and g.240096.CDS.1489 and unknown gene and (g.240096.CDS.1763 or g.240096.CDS.1647). MetaNetX MNXR69860.
- Succinate [cytosol] ⇌ Succinate [extracellular space]. Succinate transport via diffusion, no gene assigned.
- 2 H+ [extracellular space] + Succinate [extracellular space] → 2 H+ [cytosol] + Succinate [cytosol]. succinate transport via proton symport (2 H), encoded by g.240096.CDS.4638. MetaNetX MNXR4947.